Glycerol and Glycerol-3-phosphate Uptake and Utilization in Bacillus anthracis str. 'Ames Ancestor'
Subsystem of Bacillus_anthracis_str._'Ames_Ancestor'_SEED_model (yw595/SEED), a genome-scale metabolic model of Bacillus anthracis str. 'Ames Ancestor'. It holds 6 reactions and 7 genes.

1. ATP:glycerol 3-phosphotransferase (rxn00615), EC 2.7.1.30
   ATP + Glycerol ⇌ ADP + Glycerol-3-phosphate  (cytosol)
   Genes: peg.1263

2. sn-Glycero-3-phosphoethanolamine glycerophosphohydrolase (rxn01073), EC 3.1.4.46
   H2O + Glycerophosphoethanolamine ⇌ Glycerol-3-phosphate + Aminoethanol  (cytosol)
   Genes: (peg.2763) or (peg.3567) or (peg.4355) or (peg.860)

3. sn-Glycerol-3-phosphate:NAD+ 2-oxidoreductase (rxn00611), EC 1.1.1.8
   NAD + Glycerol-3-phosphate ⇌ NADH + H+ + Glycerone-phosphate  (cytosol)
   Genes: peg.1712

4. sn-Glycerol-3-phosphate:(acceptor) 2-oxidoreductase (rxn00616), EC 1.1.99.5
   FAD + Glycerol-3-phosphate ⇌ Glycerone-phosphate + FADH2  (cytosol)
   Genes: peg.1264

5. sn-Glycerol-3-phosphate:NADP+ 2-oxidoreductase (rxn00612), EC 1.1.1.94
   NADP + Glycerol-3-phosphate ⇌ NADPH + H+ + Glycerone-phosphate  (cytosol)
   Genes: peg.1712

6. sn-Glycero-3-phosphocholine glycerophosphohydrolase (rxn00758), EC 3.1.4.46
   H2O + Glycerophosphocholine ⇌ Glycerol-3-phosphate + Choline  (cytosol)
   Genes: (peg.2763) or (peg.3567) or (peg.4355) or (peg.860)